Path2Models BMID000000140636: Amino sugar and nucleotide sugar metabolism
Organism: Bacteroides vulgatus (strain ATCC 8482 / DSM 1447 / NCTC 11154)
44 reactions and 89 genes.
The model assigns no subsystems; reactions are grouped by the KEGG pathway of their KEGG reaction, so a group may be only a fragment of its pathway. Arrows are two-way because the pipeline did not curate directions.

1. GDP-L-fucose:NADP+ 4-oxidoreductase (3,5-epimerizing), EC 1.1.1.271
   H(+) + GDP-4-dehydro-6-deoxy-alpha-D-mannose(2-) + NADPH ⇌ GDP-beta-L-fucose(2-) + NADP(+)  (intracellular)
   Genes: BVU_RS13335 or BVU_RS19775 or MetaCyc_GH96_2645_MONOMER or MetaCyc_GH96_3935_MONOMER

2. UDP-N-acetylmuramate:NADP+ oxidoreductase, EC 1.1.1.158
   H(+) + UDP-N-acetyl-3-O-(1-carboxylatovinyl)-alpha-D-glucosamine + NADPH ⇌ NADP(+) + UDP-N-acetyl-alpha-D-muramate  (intracellular)
   Genes: murB or MetaCyc_GH96_2234_MONOMER

3. UDP-N-acetylmuramate:NADP+ oxidoreductase, EC 1.1.1.158
   H(+) + NADH(2-) + UDP-N-acetyl-3-O-(1-carboxylatovinyl)-alpha-D-glucosamine ⇌ UDP-N-acetyl-alpha-D-muramate + NAD(+)  (intracellular)
   Genes: murB

4. UDP-glucose:NAD+ 6-oxidoreductase, EC 1.1.1.22
   H2O + UDP-D-glucose(2-) + 2 NAD(+) ⇌ 3 H(+) + 2 NADH(2-) + UDP-alpha-D-glucuronate(3-)  (intracellular)
   Genes: BVU_RS15905 or MetaCyc_GH96_3146_MONOMER

5. UDP-N-acetyl-D-mannosamine:NAD+ 1-oxidoreductase, EC 1.1.1.336
   H2O + 2 NAD(+) + UDP-N-acetyl-alpha-D-mannosamine ⇌ 3 H(+) + 2 NADH(2-) + UDP-N-acetyl-alpha-D-mannosaminouronate  (intracellular)
   Genes: wecC or wecC

6. GDP-mannose 4,6-hydro-lyase (GDP-4-dehydro-6-deoxy-D-mannose-forming), EC 4.2.1.47
   H2O + GDP-4-dehydro-6-deoxy-alpha-D-mannose(2-) ⇌ GDP-alpha-D-mannose  (intracellular)
   Genes: gmd or MetaCyc_GH96_2646_MONOMER or MetaCyc_GH96_3936_MONOMER

7. GTP:alpha-D-mannose-1-phosphate guanylyltransferase, EC 2.7.7.13
   H(+) + GTP + alpha-D-mannose 1-phosphate(2-) ⇌ diphosphate(3-) + GDP-alpha-D-mannose  (intracellular)
   Genes: BVU_RS07265 or BVU_RS13330 or BVU_RS19785 or MetaCyc_GH96_1432_MONOMER or MetaCyc_GH96_2644_MONOMER or MetaCyc_GH96_3937_MONOMER

8. GDP:D-mannose-1-phosphate guanylyltransferase, EC 2.7.7.22
   H(+) + GDP-alpha-D-mannose + phosphate ⇌ H(+) + GDP(2-) + alpha-D-mannose 1-phosphate(2-)  (intracellular)
   Genes: BVU_RS07265 or BVU_RS13330 or BVU_RS19785 or MetaCyc_GH96_1432_MONOMER or MetaCyc_GH96_2644_MONOMER or MetaCyc_GH96_3937_MONOMER

9. D-mannose 6-phosphate 1,6-phosphomutase, EC 5.4.2.8
   alpha-D-mannose 1-phosphate(2-) ⇌ D-mannopyranose 6-phosphate(2-)  (intracellular)
   Genes: glmM or MetaCyc_GH96_46_MONOMER

10. D-mannose-6-phosphate aldose-ketose-isomerase, EC 5.3.1.8
   beta-D-fructofuranose 6-phosphate(2-) ⇌ D-mannopyranose 6-phosphate(2-)  (intracellular)
   Genes: BVU_RS08655 or MetaCyc_GH96_1700_MONOMER or MetaCyc_GH96_2739_MONOMER

11. CTP:alpha-D-glucose-1-phosphate cytidylyltransferase, EC 2.7.7.33
   H(+) + diphosphate(3-) + CDP-D-glucose(2-) ⇌ H(+) + CTP(3-) + alpha-D-glucose 1-phosphate(2-)  (intracellular)
   Genes: rfbF or MetaCyc_GH96_4018_MONOMER

12. CTP:N-acetylneuraminate cytidylyltransferase, EC 2.7.7.43
   H(+) + diphosphate(3-) + CMP-N-acetyl-beta-neuraminate ⇌ N-acetylneuraminate + CTP(3-)  (intracellular)
   Genes: BVU_RS13380 or BVU_RS20245

13. phosphoenolpyruvate:N-acetyl-D-mannosamine C-(1-carboxyvinyl)transferase (phosphate-hydrolysing, 2-carboxy-2-oxoethyl-forming), EC 2.5.1.56, 4.1.3.19
   H2O + N-acetyl-alpha-D-mannosamine + phosphoenolpyruvate ⇌ N-acetylneuraminate + phosphate  (intracellular)
   Genes: neuB

14. D-Mannitol:NAD+ 2-oxidoreductase, EC 4.1.3.3
   pyruvate + N-acetyl-alpha-D-mannosamine ⇌ N-acetylneuraminate  (intracellular)
   Genes: BVU_RS20640

15. CTP:N-glycoloylneuraminate cytidylyltransferase, EC 2.7.7.43
   H(+) + diphosphate(3-) + CMP-N-glycoloyl-beta-neuraminate(2-) ⇌ N-glycoloylneuraminate + CTP(3-)  (intracellular)
   Genes: BVU_RS13380 or BVU_RS20245

16. alpha-D-Glucose 1-phosphate 1,6-phosphomutase, EC 5.4.2.10, 5.4.2.2, 5.4.2.5, 5.4.2.6, 5.4.2.8
   alpha-D-glucose 6-phosphate(2-) ⇌ alpha-D-glucose 1-phosphate(2-)  (intracellular)
   Genes: BVU_RS19070 or MetaCyc_GH96_46_MONOMER or MetaCyc_GH96_3794_MONOMER

17. UTP:alpha-D-glucose-1-phosphate uridylyltransferase, EC 2.7.7.9
   H(+) + diphosphate(3-) + UDP-D-glucose(2-) ⇌ H(+) + UTP (3-) + alpha-D-glucose 1-phosphate(2-)  (intracellular)
   Genes: MetaCyc_GH96_3939_MONOMER

18. UDP-glucose:alpha-D-galactose-1-phosphate uridylyltransferase, EC 2.7.7.12
   alpha-D-galactose 1-phosphate(2-) + UDP-D-glucose(2-) ⇌ alpha-D-glucose 1-phosphate(2-) + UDP-alpha-D-galactose  (intracellular)

19. UDP-glucose 4-epimerase, EC 5.1.3.2
   UDP-D-glucose(2-) ⇌ UDP-alpha-D-galactose  (intracellular)
   Genes: galE or MetaCyc_GH96_2947_MONOMER or MetaCyc_GH96_3873_MONOMER or MetaCyc_GH96_3977_MONOMER

20. ATP:D-galactose 1-phosphotransferase, EC 2.7.1.6
   H(+) + alpha-D-galactose 1-phosphate(2-) + ADP ⇌ ATP + D-galactopyranose  (intracellular)
   Genes: galK

21. UDP-N-acetyl-D-glucosamine 2-epimerase, EC 3.2.1.-, 3.2.1.183, 5.1.3.14
   H2O + UDP-N-acetyl-alpha-D-glucosamine(2-) ⇌ H(+) + UDP + N-acetyl-alpha-D-mannosamine  (intracellular)
   Genes: wecB or wecB or wecB or wecB or wecB or BVU_RS16845 or MetaCyc_GH96_684_MONOMER or MetaCyc_GH96_690_MONOMER or MetaCyc_GH96_1539_MONOMER or MetaCyc_GH96_1545_MONOMER or MetaCyc_GH96_2938_MONOMER or MetaCyc_GH96_3343_MONOMER or MetaCyc_GH96_4033_MONOMER

22. D-Mannitol:NAD+ 2-oxidoreductase, EC 5.-.-.-, 5.1.3.8
   N-acetyl-alpha-D-mannosamine ⇌ N-acetyl-D-glucosamine  (intracellular)
   Genes: BVU_RS20645

23. chitobiose N-acetylglucosaminohydrolase, EC 3.2.1.52
   N,N'-diacetylchitobiose + H2O ⇌ 2 N-acetyl-D-glucosamine  (intracellular)
   Genes: BVU_RS00435 or BVU_RS02735 or BVU_RS06045 or BVU_RS11120 or BVU_RS16325 or BVU_RS20735 or BVU_RS20745 or MetaCyc_GH96_85_MONOMER or MetaCyc_GH96_536_MONOMER or MetaCyc_GH96_2204_MONOMER or MetaCyc_GH96_3237_MONOMER or MetaCyc_GH96_4126_MONOMER or MetaCyc_GH96_4128_MONOMER

24. D-Mannitol:NAD+ 2-oxidoreductase, EC 3.2.1.14
   H2O + chitin ⇌ N-acetyl-D-glucosamine + chitin  (intracellular)
   Genes: BVU_RS06435

25. [1,4-(N-Acetyl-beta-D-glucosaminyl)]n glycanohydrolase, EC 3.2.1.14
   H2O + chitin ⇌ N-acetyl-D-glucosaminide + chitin  (intracellular)
   Genes: BVU_RS06435

26. Chitin amidohydrolase, EC 3.5.1.41
   H2O + chitin ⇌ acetate + chitosan  (intracellular)
   Genes: MetaCyc_GH96_1021_MONOMER or MetaCyc_GH96_2022_MONOMER

27. N-Acetyl-D-glucosamine-6-phosphate amidohydrolase, EC 3.5.1.25
   H2O + N-acetyl-D-glucosamine 6-phosphate ⇌ acetate + 2-ammonio-2-deoxy-D-glucopyranose 6-phosphate(1-)  (intracellular)
   Genes: nagA or nagA or MetaCyc_GH96_57_MONOMER or MetaCyc_GH96_4123_MONOMER

28. L-glutamine:D-fructose-6-phosphate isomerase (deaminating), EC 2.6.1.16
   L-glutamine zwitterion + beta-D-fructofuranose 6-phosphate(2-) ⇌ 2-ammonio-2-deoxy-D-glucopyranose 6-phosphate(1-) + L-glutamate  (intracellular)
   Genes: glmS or BVU_RS07230 or nagB or BVU_RS20660 or MetaCyc_GH96_3990_MONOMER

29. D-glucosamine-6-phosphate aminohydrolase (ketol isomerizing), EC 3.5.99.6
   H2O + 2-ammonio-2-deoxy-D-glucopyranose 6-phosphate(1-) ⇌ NH4(+) + beta-D-fructofuranose 6-phosphate(2-)  (intracellular)
   Genes: nagB or BVU_RS20660 or BVU_RS07230 or glmS or MetaCyc_GH96_4110_MONOMER or MetaCyc_GH96_4111_MONOMER

30. alpha-D-Glucose 6-phosphate ketol-isomerase, EC 5.3.1.9
   beta-D-fructofuranose 6-phosphate(2-) ⇌ alpha-D-glucose 6-phosphate(2-)  (intracellular)
   Genes: BVU_RS20600 or MetaCyc_GH96_4099_MONOMER

31. ATP:alpha-D-glucose 6-phosphotransferase, EC 2.7.1.1, 2.7.1.2
   H(+) + alpha-D-glucose 6-phosphate(2-) + ADP ⇌ ATP + alpha-D-glucose  (intracellular)
   Genes: BVU_RS00975

32. Polyphosphate:D-glucose 6-phosphotransferase, EC 2.7.1.63
   an oligophosphate + alpha-D-glucose ⇌ an oligophosphate + alpha-D-glucose 6-phosphate(2-)  (intracellular)
   Genes: BVU_RS00975

33. ATP:D-fructose 6-phosphotransferase, EC 2.7.1.1, 2.7.1.4
   H(+) + ADP + beta-D-fructofuranose 6-phosphate(2-) ⇌ beta-D-fructofuranose + ATP  (intracellular)
   Genes: BVU_RS06430 or BVU_RS08465

34. acetyl-CoA:D-glucosamine-6-phosphate N-acetyltransferase, EC 2.3.1.4
   H(+) + CoA + N-acetyl-D-glucosamine 6-phosphate ⇌ acetyl-CoA(4-) + 2-ammonio-2-deoxy-D-glucopyranose 6-phosphate(1-)  (intracellular)
   Genes: nagA or nagA

35. ATP:N-acyl-D-mannosamine 6-phosphotransferase, EC 2.7.1.59, 2.7.1.60
   H(+) + N-acetyl-D-mannosamine-6-phosphate + ADP ⇌ ATP + N-acetyl-alpha-D-mannosamine  (intracellular)
   Genes: MetaCyc_GH96_4106_MONOMER

36. UDP-N-acetyl-D-glucosamine 2-epimerase, EC 5.1.3.14
   UDP-N-acetyl-alpha-D-glucosamine(2-) ⇌ UDP-N-acetyl-alpha-D-mannosamine  (intracellular)
   Genes: wecB or wecB or wecB or wecB or wecB or BVU_RS16845 or MetaCyc_GH96_684_MONOMER or MetaCyc_GH96_690_MONOMER or MetaCyc_GH96_1539_MONOMER or MetaCyc_GH96_1545_MONOMER or MetaCyc_GH96_2938_MONOMER or MetaCyc_GH96_3343_MONOMER or MetaCyc_GH96_4033_MONOMER

37. Phosphoenolpyruvate:UDP-N-acetyl-D-glucosamine 1-carboxyvinyl-transferase, EC 2.5.1.7
   UDP-N-acetyl-alpha-D-glucosamine(2-) + phosphoenolpyruvate ⇌ UDP-N-acetyl-3-O-(1-carboxylatovinyl)-alpha-D-glucosamine + phosphate  (intracellular)
   Genes: murA or MetaCyc_GH96_1645_MONOMER

38. N-acetylmuramate 6-phosphate hydro-lyase (N-acetyl-D-glucosamine 6-phosphate forming), EC 4.2.1.126
   (R)-lactate + N-acetyl-D-glucosamine 6-phosphate ⇌ N-acetyl-beta-muramate 6-phosphate + H2O  (intracellular)
   Genes: murQ or MetaCyc_GH96_2580_MONOMER

39. CDPglucose 4,6-hydro-lyase, EC 4.2.1.45
   CDP-4-dehydro-6-deoxy-D-glucose(2-) + H2O ⇌ CDP-D-glucose(2-)  (intracellular)
   Genes: rfbG or MetaCyc_GH96_4020_MONOMER

40. N-Acetyl-D-glucosamine 6-phosphate 2-epimerase, EC 5.1.3.9
   N-acetyl-D-glucosamine 6-phosphate ⇌ N-acetyl-D-mannosamine-6-phosphate  (intracellular)

41. phosphoenolpyruvate:N-acetyl-D-mannosamine-6-phosphate C-(1-carboxyvinyl)transferase (phosphate-hydrolysing, 2-carboxy-2-oxoethyl-forming), EC 2.5.1.56, 2.5.1.57
   N-acetyl-D-mannosamine-6-phosphate + H2O + phosphoenolpyruvate ⇌ N-acetylneuraminate-9-phosphate + phosphate  (intracellular)
   Genes: neuB or MetaCyc_GH96_4030_MONOMER

42. ATP:6-deoxy-L-galactose 1-phosphotransferase, EC 2.7.1.52
   H(+) + beta-L-fucose 1-phosphate(2-) + ADP ⇌ ATP + L-fucose  (intracellular)
   Genes: MetaCyc_GH96_1603_MONOMER

43. D-xylose xylohydrolase, EC 3.2.1.37
   H2O + 1,4-beta-D-Xylan ⇌ D-xylose + 1,4-beta-D-Xylan  (intracellular)
   Genes: BVU_RS00205

44. alpha-L-arabinan arabinofuranohydrolase, EC 3.2.1.55
   H2O + Arabinan ⇌ L-arabinopyranose + Arabinan  (intracellular)
   Genes: BVU_RS00205 or BVU_RS20320